One carbon pool by folate in an organism or community that the file does not name
Subsystem of lane122s000543_bin.1.p (franciscozorrilla/soil_auxo), a genome-scale metabolic model of an organism or community that the file does not name. It holds 3 reactions and 1 gene.
The model file names no subsystems; reactions are grouped by the subsystem or pathway that their identifiers have in BiGG, VMH, KEGG or MetaCyc, so a group may be only a fragment of its pathway.

1. Dihydrofolate reductase (NAD+), EC 1.5.1.3
   7,8-Dihydrofolate + H+ + Nicotinamide adenine dinucleotide - reduced -> Nicotinamide adenine dinucleotide + 5,6,7,8-Tetrahydrofolate  (cytosol)

2. Glycine cleavage complex, EC 2.1.2.10
   S Aminomethyldihydrolipoylprotein CH6NS2X + 5,6,7,8-Tetrahydrofolate -> Dihydrolipolprotein H2S2X + 5,10-Methylenetetrahydrofolate + Ammonium  (cytosol)
   Genes: NODE_5_length_231463_cov_126_097054_113

3. MRF
   Reduced ferredoxin + 3 H+ + 5,10-Methylenetetrahydrofolate -> 5-Methyltetrahydrofolate + Oxidized ferredoxin  (cytosol)